ecModel (SysBioChalmers/EnzymeConstrained_humanModels): Transport reactions (part 15 of 37)
Organism: Homo sapiens
8155 reactions and 606 genes.

reaction | equation | compartment | EC | gene rule | PMID
HMR_4954_REV: (reversible) | choline [extracellular] -> choline [cytosol] | several | - | SLC44A1 or SLC22A2 or SLC44A2 or SLC44A5 or SLC44A3 or SLC22A1 or SLC22A5 or SLC44A4 | -
CLOHtex2: Chloride Transport via Hydroxide Antiport (2:1) | 2 chloride [extracellular] + H2O [cytosol] -> 2 chloride [cytosol] + H2O [extracellular] | several | 2.7.3.2 | SLC26A6 | -
r1540: Neurotransmitter:Sodium Symporter (Nss) Tcdb:2.A.22.3.3 | chloride [extracellular] + Na+ [extracellular] + taurine [extracellular] -> chloride [cytosol] + Na+ [cytosol] + taurine [cytosol] | several | 2.3.1.86 | SLC6A6 | -
HMR_4986 | taurine [cytosol] -> taurine [peroxisome] | several | - | SLC6A6 | -
HMR_4986_REV: (reversible) | taurine [peroxisome] -> taurine [cytosol] | several | - | SLC6A6 | -
HMR_5452 | Na+ [cytosol] + taurine [cytosol] -> Na+ [peroxisome] + taurine [peroxisome] | several | - | SLC6A6 | -
HMR_5452_REV: (reversible) | Na+ [peroxisome] + taurine [peroxisome] -> Na+ [cytosol] + taurine [cytosol] | several | - | SLC6A6 | -
TAURCHAe: Secretion of Taurine | taurine [cytosol] -> taurine [extracellular] | several | - | - | -
HMR_5451 | 2 Na+ [extracellular] + taurine [extracellular] -> 2 Na+ [cytosol] + taurine [cytosol] | several | - | SLC6A6 | -
TAUPAT1c: Transport of Taurine by Pat1 | H+ [extracellular] + taurine [extracellular] -> H+ [cytosol] + taurine [cytosol] | several | - | SLC36A1 | -
GUDACtr: Transport of Guanidinoacetic Acid | chloride [extracellular] + 2 Na+ [extracellular] + guanidinoacetate [extracellular] -> chloride [cytosol] + guanidinoacetate [cytosol] + 2 Na+ [cytosol] | several | - | - | -
GUDACtr2_REV: Transport of Guanidinoacetic Acid (reversible) | guanidinoacetate [cytosol] -> guanidinoacetate [extracellular] | several | - | - | -
GUDACtr2: Transport of Guanidinoacetic Acid | guanidinoacetate [extracellular] -> guanidinoacetate [cytosol] | several | - | - | -
BETBGTtc: Betaine Transport by Bgt | betaine [extracellular] + chloride [extracellular] + Na+ [extracellular] -> betaine [cytosol] + chloride [cytosol] + Na+ [cytosol] | several | - | SLC6A12 | -
GABABGTtc: GABA Transport by Bgt | 4-aminobutyrate [extracellular] + chloride [extracellular] + Na+ [extracellular] -> 4-aminobutyrate [cytosol] + chloride [cytosol] + Na+ [cytosol] | several | - | SLC6A12 | -
FOLABCCteNo2: Folate Transport by ABCa11 (No2) | pmet_FOLABCCte [cytosol] + 9.4162e-05 prot_Q92887 [extracellular] -> ADP [cytosol] + folate [extracellular] + H+ [cytosol] + Pi [cytosol] | several | - | ABCC2 | -
FOLABCCteNo3: Folate Transport by ABCa11 (No3) | pmet_FOLABCCte [cytosol] + 9.4162e-05 prot_P33527 [extracellular] -> ADP [cytosol] + folate [extracellular] + H+ [cytosol] + Pi [cytosol] | several | - | ABCC1 | -
FOLABCCteNo4: Folate Transport by ABCa11 (No4) | pmet_FOLABCCte [cytosol] + 9.4162e-05 prot_O15440 [extracellular] -> ADP [cytosol] + folate [extracellular] + H+ [cytosol] + Pi [cytosol] | several | - | ABCC5 | -
FOLABCCteNo5: Folate Transport by ABCa11 (No5) | pmet_FOLABCCte [cytosol] + 9.4162e-05 prot_Q9UNQ0 [extracellular] -> ADP [cytosol] + folate [extracellular] + H+ [cytosol] + Pi [cytosol] | several | - | ABCG2 | -
FOLABCCteNo6: Folate Transport by ABCa11 (No6) | pmet_FOLABCCte [cytosol] + 9.4162e-05 prot_Q96J66 [extracellular] -> ADP [cytosol] + folate [extracellular] + H+ [cytosol] + Pi [cytosol] | several | - | ABCC11 | -
FOLABCCteNo7: Folate Transport by ABCa11 (No7) | pmet_FOLABCCte [cytosol] + 9.4162e-05 prot_O15439 [extracellular] -> ADP [cytosol] + folate [extracellular] + H+ [cytosol] + Pi [cytosol] | several | - | ABCC4 | -
HMR_4738 | 2-aminoadipate 6-semialdehyde [cytosol] + L-2-aminoadipate [mitochondria] -> 2-aminoadipate 6-semialdehyde [mitochondria] + L-2-aminoadipate [cytosol] | several | - | - | -
HMR_4738_REV: (reversible) | 2-aminoadipate 6-semialdehyde [mitochondria] + L-2-aminoadipate [cytosol] -> 2-aminoadipate 6-semialdehyde [cytosol] + L-2-aminoadipate [mitochondria] | several | - | - | -
L2AADPtr_REV: Transport of L-2-Aminoadipate (reversible) | L-2-aminoadipate [cytosol] -> L-2-aminoadipate [extracellular] | several | - | - | -
L2AADPtr: Transport of L-2-Aminoadipate | L-2-aminoadipate [extracellular] -> L-2-aminoadipate [cytosol] | several | - | - | -
arm_HMR_0179: (arm) | decanoic acid -> pmet_HMR_0179 | extracellular | - | SLC27A6 or FABP3 or SLC27A1 or CD36 or SLC27A3 or FABP2 or FABP1 or FABP7 or FABP5 or SLC27A4 or FABP6 or FABP4 or FABP12 or FABP9 | -
HMR_0179No1: (No1) | 4.6296e-05 prot_Q9Y2P4 [extracellular] + pmet_HMR_0179 [extracellular] -> decanoic acid [cytosol] | several | - | SLC27A6 | -
r1527: ATP-Binding Cassette (ABC) Tcdb:3.A.1.211.1 | ATP [cytosol] + decanoic acid [cytosol] + H2O [cytosol] -> ADP [cytosol] + decanoic acid [extracellular] + H+ [cytosol] + Pi [cytosol] | several | 1.3.1.27 | ABCA1 | -
arm_HMR_0179_REV: (reversible) (arm) | decanoic acid -> pmet_HMR_0179_REV | cytosol | - | SLC27A6 or FABP3 or SLC27A1 or CD36 or SLC27A3 or FABP2 or FABP1 or FABP7 or FABP5 or SLC27A4 or FABP6 or FABP4 or FABP12 or FABP9 | -
HMR_0179_REVNo1: (reversible) (No1) | 4.6296e-05 prot_Q9Y2P4 [extracellular] + pmet_HMR_0179_REV [cytosol] -> decanoic acid [extracellular] | several | - | SLC27A6 | -
HMR_0179_REVNo2: (reversible) (No2) | 4.6296e-05 prot_P05413 [extracellular] + pmet_HMR_0179_REV [cytosol] -> decanoic acid [extracellular] | several | - | FABP3 | -
HMR_0179_REVNo3: (reversible) (No3) | 4.6296e-05 prot_Q6PCB7 [extracellular] + pmet_HMR_0179_REV [cytosol] -> decanoic acid [extracellular] | several | - | SLC27A1 | -
HMR_0179_REVNo4: (reversible) (No4) | 4.6296e-05 prot_P16671 [extracellular] + pmet_HMR_0179_REV [cytosol] -> decanoic acid [extracellular] | several | - | CD36 | -
HMR_0179_REVNo5: (reversible) (No5) | 4.6296e-05 prot_Q5K4L6 [extracellular] + pmet_HMR_0179_REV [cytosol] -> decanoic acid [extracellular] | several | - | SLC27A3 | -
HMR_0179_REVNo6: (reversible) (No6) | 4.6296e-05 prot_P12104 [extracellular] + pmet_HMR_0179_REV [cytosol] -> decanoic acid [extracellular] | several | - | FABP2 | -
HMR_0179_REVNo7: (reversible) (No7) | 4.6296e-05 prot_P07148 [extracellular] + pmet_HMR_0179_REV [cytosol] -> decanoic acid [extracellular] | several | - | FABP1 | -
HMR_0179_REVNo8: (reversible) (No8) | 4.6296e-05 prot_O15540 [extracellular] + pmet_HMR_0179_REV [cytosol] -> decanoic acid [extracellular] | several | - | FABP7 | -
HMR_0179_REVNo9: (reversible) (No9) | 4.6296e-05 prot_Q01469 [extracellular] + pmet_HMR_0179_REV [cytosol] -> decanoic acid [extracellular] | several | - | FABP5 | -
HMR_0179_REVNo10: (reversible) (No10) | 4.6296e-05 prot_Q6P1M0 [extracellular] + pmet_HMR_0179_REV [cytosol] -> decanoic acid [extracellular] | several | - | SLC27A4 | -
HMR_0179_REVNo11: (reversible) (No11) | 4.6296e-05 prot_P51161 [extracellular] + pmet_HMR_0179_REV [cytosol] -> decanoic acid [extracellular] | several | - | FABP6 | -
HMR_0179_REVNo12: (reversible) (No12) | 4.6296e-05 prot_P15090 [extracellular] + pmet_HMR_0179_REV [cytosol] -> decanoic acid [extracellular] | several | - | FABP4 | -
HMR_0179_REVNo13: (reversible) (No13) | 4.6296e-05 prot_A6NFH5 [extracellular] + pmet_HMR_0179_REV [cytosol] -> decanoic acid [extracellular] | several | - | FABP12 | -
HMR_0179_REVNo14: (reversible) (No14) | 4.6296e-05 prot_Q0Z7S8 [extracellular] + pmet_HMR_0179_REV [cytosol] -> decanoic acid [extracellular] | several | - | FABP9 | -
HMR_0179No2: (No2) | 4.6296e-05 prot_P05413 [extracellular] + pmet_HMR_0179 [extracellular] -> decanoic acid [cytosol] | several | - | FABP3 | -
HMR_0179No3: (No3) | 4.6296e-05 prot_Q6PCB7 [extracellular] + pmet_HMR_0179 [extracellular] -> decanoic acid [cytosol] | several | - | SLC27A1 | -
HMR_0179No4: (No4) | 4.6296e-05 prot_P16671 [extracellular] + pmet_HMR_0179 [extracellular] -> decanoic acid [cytosol] | several | - | CD36 | -
HMR_0179No5: (No5) | 4.6296e-05 prot_Q5K4L6 [extracellular] + pmet_HMR_0179 [extracellular] -> decanoic acid [cytosol] | several | - | SLC27A3 | -
HMR_0179No6: (No6) | 4.6296e-05 prot_P12104 [extracellular] + pmet_HMR_0179 [extracellular] -> decanoic acid [cytosol] | several | - | FABP2 | -
HMR_0179No7: (No7) | 4.6296e-05 prot_P07148 [extracellular] + pmet_HMR_0179 [extracellular] -> decanoic acid [cytosol] | several | - | FABP1 | -
HMR_0179No8: (No8) | 4.6296e-05 prot_O15540 [extracellular] + pmet_HMR_0179 [extracellular] -> decanoic acid [cytosol] | several | - | FABP7 | -
HMR_0179No9: (No9) | 4.6296e-05 prot_Q01469 [extracellular] + pmet_HMR_0179 [extracellular] -> decanoic acid [cytosol] | several | - | FABP5 | -
HMR_0179No10: (No10) | 4.6296e-05 prot_Q6P1M0 [extracellular] + pmet_HMR_0179 [extracellular] -> decanoic acid [cytosol] | several | - | SLC27A4 | -
HMR_0179No11: (No11) | 4.6296e-05 prot_P51161 [extracellular] + pmet_HMR_0179 [extracellular] -> decanoic acid [cytosol] | several | - | FABP6 | -
HMR_0179No12: (No12) | 4.6296e-05 prot_P15090 [extracellular] + pmet_HMR_0179 [extracellular] -> decanoic acid [cytosol] | several | - | FABP4 | -
HMR_0179No13: (No13) | 4.6296e-05 prot_A6NFH5 [extracellular] + pmet_HMR_0179 [extracellular] -> decanoic acid [cytosol] | several | - | FABP12 | -
HMR_0179No14: (No14) | 4.6296e-05 prot_Q0Z7S8 [extracellular] + pmet_HMR_0179 [extracellular] -> decanoic acid [cytosol] | several | - | FABP9 | -
arm_HMR_0170: (arm) | heptylic acid -> pmet_HMR_0170 | extracellular | - | SLC27A6 or FABP3 or SLC27A1 or CD36 or SLC27A3 or FABP2 or FABP1 or FABP7 or FABP5 or SLC27A4 or FABP6 or FABP4 or FABP12 or FABP9 | -
HMR_0170No1: (No1) | 4.6296e-05 prot_Q9Y2P4 [extracellular] + pmet_HMR_0170 [extracellular] -> heptylic acid [cytosol] | several | - | SLC27A6 | -
arm_HMR_0170_REV: (reversible) (arm) | heptylic acid -> pmet_HMR_0170_REV | cytosol | - | SLC27A6 or FABP3 or SLC27A1 or CD36 or SLC27A3 or FABP2 or FABP1 or FABP7 or FABP5 or SLC27A4 or FABP6 or FABP4 or FABP12 or FABP9 | -
HMR_0170_REVNo1: (reversible) (No1) | 4.6296e-05 prot_Q9Y2P4 [extracellular] + pmet_HMR_0170_REV [cytosol] -> heptylic acid [extracellular] | several | - | SLC27A6 | -
HMR_0170_REVNo2: (reversible) (No2) | 4.6296e-05 prot_P05413 [extracellular] + pmet_HMR_0170_REV [cytosol] -> heptylic acid [extracellular] | several | - | FABP3 | -
HMR_0170_REVNo3: (reversible) (No3) | 4.6296e-05 prot_Q6PCB7 [extracellular] + pmet_HMR_0170_REV [cytosol] -> heptylic acid [extracellular] | several | - | SLC27A1 | -
HMR_0170_REVNo4: (reversible) (No4) | 4.6296e-05 prot_P16671 [extracellular] + pmet_HMR_0170_REV [cytosol] -> heptylic acid [extracellular] | several | - | CD36 | -
HMR_0170_REVNo5: (reversible) (No5) | 4.6296e-05 prot_Q5K4L6 [extracellular] + pmet_HMR_0170_REV [cytosol] -> heptylic acid [extracellular] | several | - | SLC27A3 | -
HMR_0170_REVNo6: (reversible) (No6) | 4.6296e-05 prot_P12104 [extracellular] + pmet_HMR_0170_REV [cytosol] -> heptylic acid [extracellular] | several | - | FABP2 | -
HMR_0170_REVNo7: (reversible) (No7) | 4.6296e-05 prot_P07148 [extracellular] + pmet_HMR_0170_REV [cytosol] -> heptylic acid [extracellular] | several | - | FABP1 | -
HMR_0170_REVNo8: (reversible) (No8) | 4.6296e-05 prot_O15540 [extracellular] + pmet_HMR_0170_REV [cytosol] -> heptylic acid [extracellular] | several | - | FABP7 | -
HMR_0170_REVNo9: (reversible) (No9) | 4.6296e-05 prot_Q01469 [extracellular] + pmet_HMR_0170_REV [cytosol] -> heptylic acid [extracellular] | several | - | FABP5 | -
HMR_0170_REVNo10: (reversible) (No10) | 4.6296e-05 prot_Q6P1M0 [extracellular] + pmet_HMR_0170_REV [cytosol] -> heptylic acid [extracellular] | several | - | SLC27A4 | -
HMR_0170_REVNo11: (reversible) (No11) | 4.6296e-05 prot_P51161 [extracellular] + pmet_HMR_0170_REV [cytosol] -> heptylic acid [extracellular] | several | - | FABP6 | -
HMR_0170_REVNo12: (reversible) (No12) | 4.6296e-05 prot_P15090 [extracellular] + pmet_HMR_0170_REV [cytosol] -> heptylic acid [extracellular] | several | - | FABP4 | -
HMR_0170_REVNo13: (reversible) (No13) | 4.6296e-05 prot_A6NFH5 [extracellular] + pmet_HMR_0170_REV [cytosol] -> heptylic acid [extracellular] | several | - | FABP12 | -
HMR_0170_REVNo14: (reversible) (No14) | 4.6296e-05 prot_Q0Z7S8 [extracellular] + pmet_HMR_0170_REV [cytosol] -> heptylic acid [extracellular] | several | - | FABP9 | -
HMR_0170No2: (No2) | 4.6296e-05 prot_P05413 [extracellular] + pmet_HMR_0170 [extracellular] -> heptylic acid [cytosol] | several | - | FABP3 | -
HMR_0170No3: (No3) | 4.6296e-05 prot_Q6PCB7 [extracellular] + pmet_HMR_0170 [extracellular] -> heptylic acid [cytosol] | several | - | SLC27A1 | -
HMR_0170No4: (No4) | 4.6296e-05 prot_P16671 [extracellular] + pmet_HMR_0170 [extracellular] -> heptylic acid [cytosol] | several | - | CD36 | -
HMR_0170No5: (No5) | 4.6296e-05 prot_Q5K4L6 [extracellular] + pmet_HMR_0170 [extracellular] -> heptylic acid [cytosol] | several | - | SLC27A3 | -
HMR_0170No6: (No6) | 4.6296e-05 prot_P12104 [extracellular] + pmet_HMR_0170 [extracellular] -> heptylic acid [cytosol] | several | - | FABP2 | -
HMR_0170No7: (No7) | 4.6296e-05 prot_P07148 [extracellular] + pmet_HMR_0170 [extracellular] -> heptylic acid [cytosol] | several | - | FABP1 | -
HMR_0170No8: (No8) | 4.6296e-05 prot_O15540 [extracellular] + pmet_HMR_0170 [extracellular] -> heptylic acid [cytosol] | several | - | FABP7 | -
HMR_0170No9: (No9) | 4.6296e-05 prot_Q01469 [extracellular] + pmet_HMR_0170 [extracellular] -> heptylic acid [cytosol] | several | - | FABP5 | -
HMR_0170No10: (No10) | 4.6296e-05 prot_Q6P1M0 [extracellular] + pmet_HMR_0170 [extracellular] -> heptylic acid [cytosol] | several | - | SLC27A4 | -
HMR_0170No11: (No11) | 4.6296e-05 prot_P51161 [extracellular] + pmet_HMR_0170 [extracellular] -> heptylic acid [cytosol] | several | - | FABP6 | -
HMR_0170No12: (No12) | 4.6296e-05 prot_P15090 [extracellular] + pmet_HMR_0170 [extracellular] -> heptylic acid [cytosol] | several | - | FABP4 | -
HMR_0170No13: (No13) | 4.6296e-05 prot_A6NFH5 [extracellular] + pmet_HMR_0170 [extracellular] -> heptylic acid [cytosol] | several | - | FABP12 | -
HMR_0170No14: (No14) | 4.6296e-05 prot_Q0Z7S8 [extracellular] + pmet_HMR_0170 [extracellular] -> heptylic acid [cytosol] | several | - | FABP9 | -
arm_HMR_0167: (arm) | hexanoic acid -> pmet_HMR_0167 | extracellular | - | SLC27A6 or FABP3 or SLC27A1 or CD36 or SLC27A3 or FABP2 or FABP1 or FABP7 or FABP5 or SLC27A4 or FABP6 or FABP4 or FABP12 or FABP9 | -
HMR_0167No1: (No1) | 4.6296e-05 prot_Q9Y2P4 [extracellular] + pmet_HMR_0167 [extracellular] -> hexanoic acid [cytosol] | several | - | SLC27A6 | -
arm_HMR_0167_REV: (reversible) (arm) | hexanoic acid -> pmet_HMR_0167_REV | cytosol | - | SLC27A6 or FABP3 or SLC27A1 or CD36 or SLC27A3 or FABP2 or FABP1 or FABP7 or FABP5 or SLC27A4 or FABP6 or FABP4 or FABP12 or FABP9 | -
HMR_0167_REVNo1: (reversible) (No1) | 4.6296e-05 prot_Q9Y2P4 [extracellular] + pmet_HMR_0167_REV [cytosol] -> hexanoic acid [extracellular] | several | - | SLC27A6 | -
HMR_0167_REVNo2: (reversible) (No2) | 4.6296e-05 prot_P05413 [extracellular] + pmet_HMR_0167_REV [cytosol] -> hexanoic acid [extracellular] | several | - | FABP3 | -
HMR_0167_REVNo3: (reversible) (No3) | 4.6296e-05 prot_Q6PCB7 [extracellular] + pmet_HMR_0167_REV [cytosol] -> hexanoic acid [extracellular] | several | - | SLC27A1 | -
HMR_0167_REVNo4: (reversible) (No4) | 4.6296e-05 prot_P16671 [extracellular] + pmet_HMR_0167_REV [cytosol] -> hexanoic acid [extracellular] | several | - | CD36 | -
HMR_0167_REVNo5: (reversible) (No5) | 4.6296e-05 prot_Q5K4L6 [extracellular] + pmet_HMR_0167_REV [cytosol] -> hexanoic acid [extracellular] | several | - | SLC27A3 | -
HMR_0167_REVNo6: (reversible) (No6) | 4.6296e-05 prot_P12104 [extracellular] + pmet_HMR_0167_REV [cytosol] -> hexanoic acid [extracellular] | several | - | FABP2 | -
HMR_0167_REVNo7: (reversible) (No7) | 4.6296e-05 prot_P07148 [extracellular] + pmet_HMR_0167_REV [cytosol] -> hexanoic acid [extracellular] | several | - | FABP1 | -
HMR_0167_REVNo8: (reversible) (No8) | 4.6296e-05 prot_O15540 [extracellular] + pmet_HMR_0167_REV [cytosol] -> hexanoic acid [extracellular] | several | - | FABP7 | -
HMR_0167_REVNo9: (reversible) (No9) | 4.6296e-05 prot_Q01469 [extracellular] + pmet_HMR_0167_REV [cytosol] -> hexanoic acid [extracellular] | several | - | FABP5 | -
HMR_0167_REVNo10: (reversible) (No10) | 4.6296e-05 prot_Q6P1M0 [extracellular] + pmet_HMR_0167_REV [cytosol] -> hexanoic acid [extracellular] | several | - | SLC27A4 | -
HMR_0167_REVNo11: (reversible) (No11) | 4.6296e-05 prot_P51161 [extracellular] + pmet_HMR_0167_REV [cytosol] -> hexanoic acid [extracellular] | several | - | FABP6 | -
HMR_0167_REVNo12: (reversible) (No12) | 4.6296e-05 prot_P15090 [extracellular] + pmet_HMR_0167_REV [cytosol] -> hexanoic acid [extracellular] | several | - | FABP4 | -
HMR_0167_REVNo13: (reversible) (No13) | 4.6296e-05 prot_A6NFH5 [extracellular] + pmet_HMR_0167_REV [cytosol] -> hexanoic acid [extracellular] | several | - | FABP12 | -
HMR_0167_REVNo14: (reversible) (No14) | 4.6296e-05 prot_Q0Z7S8 [extracellular] + pmet_HMR_0167_REV [cytosol] -> hexanoic acid [extracellular] | several | - | FABP9 | -
HMR_0167No2: (No2) | 4.6296e-05 prot_P05413 [extracellular] + pmet_HMR_0167 [extracellular] -> hexanoic acid [cytosol] | several | - | FABP3 | -
HMR_0167No3: (No3) | 4.6296e-05 prot_Q6PCB7 [extracellular] + pmet_HMR_0167 [extracellular] -> hexanoic acid [cytosol] | several | - | SLC27A1 | -
HMR_0167No4: (No4) | 4.6296e-05 prot_P16671 [extracellular] + pmet_HMR_0167 [extracellular] -> hexanoic acid [cytosol] | several | - | CD36 | -
HMR_0167No5: (No5) | 4.6296e-05 prot_Q5K4L6 [extracellular] + pmet_HMR_0167 [extracellular] -> hexanoic acid [cytosol] | several | - | SLC27A3 | -
HMR_0167No6: (No6) | 4.6296e-05 prot_P12104 [extracellular] + pmet_HMR_0167 [extracellular] -> hexanoic acid [cytosol] | several | - | FABP2 | -
HMR_0167No7: (No7) | 4.6296e-05 prot_P07148 [extracellular] + pmet_HMR_0167 [extracellular] -> hexanoic acid [cytosol] | several | - | FABP1 | -
HMR_0167No8: (No8) | 4.6296e-05 prot_O15540 [extracellular] + pmet_HMR_0167 [extracellular] -> hexanoic acid [cytosol] | several | - | FABP7 | -
HMR_0167No9: (No9) | 4.6296e-05 prot_Q01469 [extracellular] + pmet_HMR_0167 [extracellular] -> hexanoic acid [cytosol] | several | - | FABP5 | -
HMR_0167No10: (No10) | 4.6296e-05 prot_Q6P1M0 [extracellular] + pmet_HMR_0167 [extracellular] -> hexanoic acid [cytosol] | several | - | SLC27A4 | -
HMR_0167No11: (No11) | 4.6296e-05 prot_P51161 [extracellular] + pmet_HMR_0167 [extracellular] -> hexanoic acid [cytosol] | several | - | FABP6 | -
HMR_0167No12: (No12) | 4.6296e-05 prot_P15090 [extracellular] + pmet_HMR_0167 [extracellular] -> hexanoic acid [cytosol] | several | - | FABP4 | -
HMR_0167No13: (No13) | 4.6296e-05 prot_A6NFH5 [extracellular] + pmet_HMR_0167 [extracellular] -> hexanoic acid [cytosol] | several | - | FABP12 | -
HMR_0167No14: (No14) | 4.6296e-05 prot_Q0Z7S8 [extracellular] + pmet_HMR_0167 [extracellular] -> hexanoic acid [cytosol] | several | - | FABP9 | -
arm_HMR_0176: (arm) | nonanoic acid -> pmet_HMR_0176 | extracellular | - | SLC27A6 or FABP3 or SLC27A1 or CD36 or SLC27A3 or FABP2 or FABP1 or FABP7 or FABP5 or SLC27A4 or FABP6 or FABP4 or FABP12 or FABP9 | -
HMR_0176No1: (No1) | 4.6296e-05 prot_Q9Y2P4 [extracellular] + pmet_HMR_0176 [extracellular] -> nonanoic acid [cytosol] | several | - | SLC27A6 | -
arm_HMR_0176_REV: (reversible) (arm) | nonanoic acid -> pmet_HMR_0176_REV | cytosol | - | SLC27A6 or FABP3 or SLC27A1 or CD36 or SLC27A3 or FABP2 or FABP1 or FABP7 or FABP5 or SLC27A4 or FABP6 or FABP4 or FABP12 or FABP9 | -
HMR_0176_REVNo1: (reversible) (No1) | 4.6296e-05 prot_Q9Y2P4 [extracellular] + pmet_HMR_0176_REV [cytosol] -> nonanoic acid [extracellular] | several | - | SLC27A6 | -
HMR_0176_REVNo2: (reversible) (No2) | 4.6296e-05 prot_P05413 [extracellular] + pmet_HMR_0176_REV [cytosol] -> nonanoic acid [extracellular] | several | - | FABP3 | -
HMR_0176_REVNo3: (reversible) (No3) | 4.6296e-05 prot_Q6PCB7 [extracellular] + pmet_HMR_0176_REV [cytosol] -> nonanoic acid [extracellular] | several | - | SLC27A1 | -
HMR_0176_REVNo4: (reversible) (No4) | 4.6296e-05 prot_P16671 [extracellular] + pmet_HMR_0176_REV [cytosol] -> nonanoic acid [extracellular] | several | - | CD36 | -
HMR_0176_REVNo5: (reversible) (No5) | 4.6296e-05 prot_Q5K4L6 [extracellular] + pmet_HMR_0176_REV [cytosol] -> nonanoic acid [extracellular] | several | - | SLC27A3 | -
HMR_0176_REVNo6: (reversible) (No6) | 4.6296e-05 prot_P12104 [extracellular] + pmet_HMR_0176_REV [cytosol] -> nonanoic acid [extracellular] | several | - | FABP2 | -
HMR_0176_REVNo7: (reversible) (No7) | 4.6296e-05 prot_P07148 [extracellular] + pmet_HMR_0176_REV [cytosol] -> nonanoic acid [extracellular] | several | - | FABP1 | -
HMR_0176_REVNo8: (reversible) (No8) | 4.6296e-05 prot_O15540 [extracellular] + pmet_HMR_0176_REV [cytosol] -> nonanoic acid [extracellular] | several | - | FABP7 | -
HMR_0176_REVNo9: (reversible) (No9) | 4.6296e-05 prot_Q01469 [extracellular] + pmet_HMR_0176_REV [cytosol] -> nonanoic acid [extracellular] | several | - | FABP5 | -
HMR_0176_REVNo10: (reversible) (No10) | 4.6296e-05 prot_Q6P1M0 [extracellular] + pmet_HMR_0176_REV [cytosol] -> nonanoic acid [extracellular] | several | - | SLC27A4 | -
HMR_0176_REVNo11: (reversible) (No11) | 4.6296e-05 prot_P51161 [extracellular] + pmet_HMR_0176_REV [cytosol] -> nonanoic acid [extracellular] | several | - | FABP6 | -
HMR_0176_REVNo12: (reversible) (No12) | 4.6296e-05 prot_P15090 [extracellular] + pmet_HMR_0176_REV [cytosol] -> nonanoic acid [extracellular] | several | - | FABP4 | -
HMR_0176_REVNo13: (reversible) (No13) | 4.6296e-05 prot_A6NFH5 [extracellular] + pmet_HMR_0176_REV [cytosol] -> nonanoic acid [extracellular] | several | - | FABP12 | -
HMR_0176_REVNo14: (reversible) (No14) | 4.6296e-05 prot_Q0Z7S8 [extracellular] + pmet_HMR_0176_REV [cytosol] -> nonanoic acid [extracellular] | several | - | FABP9 | -
HMR_0176No2: (No2) | 4.6296e-05 prot_P05413 [extracellular] + pmet_HMR_0176 [extracellular] -> nonanoic acid [cytosol] | several | - | FABP3 | -
HMR_0176No3: (No3) | 4.6296e-05 prot_Q6PCB7 [extracellular] + pmet_HMR_0176 [extracellular] -> nonanoic acid [cytosol] | several | - | SLC27A1 | -
HMR_0176No4: (No4) | 4.6296e-05 prot_P16671 [extracellular] + pmet_HMR_0176 [extracellular] -> nonanoic acid [cytosol] | several | - | CD36 | -
HMR_0176No5: (No5) | 4.6296e-05 prot_Q5K4L6 [extracellular] + pmet_HMR_0176 [extracellular] -> nonanoic acid [cytosol] | several | - | SLC27A3 | -
HMR_0176No6: (No6) | 4.6296e-05 prot_P12104 [extracellular] + pmet_HMR_0176 [extracellular] -> nonanoic acid [cytosol] | several | - | FABP2 | -
HMR_0176No7: (No7) | 4.6296e-05 prot_P07148 [extracellular] + pmet_HMR_0176 [extracellular] -> nonanoic acid [cytosol] | several | - | FABP1 | -
HMR_0176No8: (No8) | 4.6296e-05 prot_O15540 [extracellular] + pmet_HMR_0176 [extracellular] -> nonanoic acid [cytosol] | several | - | FABP7 | -
HMR_0176No9: (No9) | 4.6296e-05 prot_Q01469 [extracellular] + pmet_HMR_0176 [extracellular] -> nonanoic acid [cytosol] | several | - | FABP5 | -
HMR_0176No10: (No10) | 4.6296e-05 prot_Q6P1M0 [extracellular] + pmet_HMR_0176 [extracellular] -> nonanoic acid [cytosol] | several | - | SLC27A4 | -
HMR_0176No11: (No11) | 4.6296e-05 prot_P51161 [extracellular] + pmet_HMR_0176 [extracellular] -> nonanoic acid [cytosol] | several | - | FABP6 | -
HMR_0176No12: (No12) | 4.6296e-05 prot_P15090 [extracellular] + pmet_HMR_0176 [extracellular] -> nonanoic acid [cytosol] | several | - | FABP4 | -
HMR_0176No13: (No13) | 4.6296e-05 prot_A6NFH5 [extracellular] + pmet_HMR_0176 [extracellular] -> nonanoic acid [cytosol] | several | - | FABP12 | -
HMR_0176No14: (No14) | 4.6296e-05 prot_Q0Z7S8 [extracellular] + pmet_HMR_0176 [extracellular] -> nonanoic acid [cytosol] | several | - | FABP9 | -
arm_HMR_0173: (arm) | octanoic acid -> pmet_HMR_0173 | extracellular | - | SLC27A6 or FABP3 or SLC27A1 or CD36 or SLC27A3 or FABP2 or FABP1 or FABP7 or FABP5 or SLC27A4 or FABP6 or FABP4 or FABP12 or FABP9 | -
HMR_0173No1: (No1) | 4.6296e-05 prot_Q9Y2P4 [extracellular] + pmet_HMR_0173 [extracellular] -> octanoic acid [cytosol] | several | - | SLC27A6 | -
arm_HMR_0173_REV: (reversible) (arm) | octanoic acid -> pmet_HMR_0173_REV | cytosol | - | SLC27A6 or FABP3 or SLC27A1 or CD36 or SLC27A3 or FABP2 or FABP1 or FABP7 or FABP5 or SLC27A4 or FABP6 or FABP4 or FABP12 or FABP9 | -
HMR_0173_REVNo1: (reversible) (No1) | 4.6296e-05 prot_Q9Y2P4 [extracellular] + pmet_HMR_0173_REV [cytosol] -> octanoic acid [extracellular] | several | - | SLC27A6 | -
HMR_0173_REVNo2: (reversible) (No2) | 4.6296e-05 prot_P05413 [extracellular] + pmet_HMR_0173_REV [cytosol] -> octanoic acid [extracellular] | several | - | FABP3 | -
HMR_0173_REVNo3: (reversible) (No3) | 4.6296e-05 prot_Q6PCB7 [extracellular] + pmet_HMR_0173_REV [cytosol] -> octanoic acid [extracellular] | several | - | SLC27A1 | -
HMR_0173_REVNo4: (reversible) (No4) | 4.6296e-05 prot_P16671 [extracellular] + pmet_HMR_0173_REV [cytosol] -> octanoic acid [extracellular] | several | - | CD36 | -
HMR_0173_REVNo5: (reversible) (No5) | 4.6296e-05 prot_Q5K4L6 [extracellular] + pmet_HMR_0173_REV [cytosol] -> octanoic acid [extracellular] | several | - | SLC27A3 | -
HMR_0173_REVNo6: (reversible) (No6) | 4.6296e-05 prot_P12104 [extracellular] + pmet_HMR_0173_REV [cytosol] -> octanoic acid [extracellular] | several | - | FABP2 | -
HMR_0173_REVNo7: (reversible) (No7) | 4.6296e-05 prot_P07148 [extracellular] + pmet_HMR_0173_REV [cytosol] -> octanoic acid [extracellular] | several | - | FABP1 | -
HMR_0173_REVNo8: (reversible) (No8) | 4.6296e-05 prot_O15540 [extracellular] + pmet_HMR_0173_REV [cytosol] -> octanoic acid [extracellular] | several | - | FABP7 | -
HMR_0173_REVNo9: (reversible) (No9) | 4.6296e-05 prot_Q01469 [extracellular] + pmet_HMR_0173_REV [cytosol] -> octanoic acid [extracellular] | several | - | FABP5 | -
HMR_0173_REVNo10: (reversible) (No10) | 4.6296e-05 prot_Q6P1M0 [extracellular] + pmet_HMR_0173_REV [cytosol] -> octanoic acid [extracellular] | several | - | SLC27A4 | -
HMR_0173_REVNo11: (reversible) (No11) | 4.6296e-05 prot_P51161 [extracellular] + pmet_HMR_0173_REV [cytosol] -> octanoic acid [extracellular] | several | - | FABP6 | -
HMR_0173_REVNo12: (reversible) (No12) | 4.6296e-05 prot_P15090 [extracellular] + pmet_HMR_0173_REV [cytosol] -> octanoic acid [extracellular] | several | - | FABP4 | -
HMR_0173_REVNo13: (reversible) (No13) | 4.6296e-05 prot_A6NFH5 [extracellular] + pmet_HMR_0173_REV [cytosol] -> octanoic acid [extracellular] | several | - | FABP12 | -
HMR_0173_REVNo14: (reversible) (No14) | 4.6296e-05 prot_Q0Z7S8 [extracellular] + pmet_HMR_0173_REV [cytosol] -> octanoic acid [extracellular] | several | - | FABP9 | -
HMR_0173No2: (No2) | 4.6296e-05 prot_P05413 [extracellular] + pmet_HMR_0173 [extracellular] -> octanoic acid [cytosol] | several | - | FABP3 | -
HMR_0173No3: (No3) | 4.6296e-05 prot_Q6PCB7 [extracellular] + pmet_HMR_0173 [extracellular] -> octanoic acid [cytosol] | several | - | SLC27A1 | -
HMR_0173No4: (No4) | 4.6296e-05 prot_P16671 [extracellular] + pmet_HMR_0173 [extracellular] -> octanoic acid [cytosol] | several | - | CD36 | -
HMR_0173No5: (No5) | 4.6296e-05 prot_Q5K4L6 [extracellular] + pmet_HMR_0173 [extracellular] -> octanoic acid [cytosol] | several | - | SLC27A3 | -
HMR_0173No6: (No6) | 4.6296e-05 prot_P12104 [extracellular] + pmet_HMR_0173 [extracellular] -> octanoic acid [cytosol] | several | - | FABP2 | -
HMR_0173No7: (No7) | 4.6296e-05 prot_P07148 [extracellular] + pmet_HMR_0173 [extracellular] -> octanoic acid [cytosol] | several | - | FABP1 | -
HMR_0173No8: (No8) | 4.6296e-05 prot_O15540 [extracellular] + pmet_HMR_0173 [extracellular] -> octanoic acid [cytosol] | several | - | FABP7 | -
HMR_0173No9: (No9) | 4.6296e-05 prot_Q01469 [extracellular] + pmet_HMR_0173 [extracellular] -> octanoic acid [cytosol] | several | - | FABP5 | -
HMR_0173No10: (No10) | 4.6296e-05 prot_Q6P1M0 [extracellular] + pmet_HMR_0173 [extracellular] -> octanoic acid [cytosol] | several | - | SLC27A4 | -
HMR_0173No11: (No11) | 4.6296e-05 prot_P51161 [extracellular] + pmet_HMR_0173 [extracellular] -> octanoic acid [cytosol] | several | - | FABP6 | -
HMR_0173No12: (No12) | 4.6296e-05 prot_P15090 [extracellular] + pmet_HMR_0173 [extracellular] -> octanoic acid [cytosol] | several | - | FABP4 | -
HMR_0173No13: (No13) | 4.6296e-05 prot_A6NFH5 [extracellular] + pmet_HMR_0173 [extracellular] -> octanoic acid [cytosol] | several | - | FABP12 | -
HMR_0173No14: (No14) | 4.6296e-05 prot_Q0Z7S8 [extracellular] + pmet_HMR_0173 [extracellular] -> octanoic acid [cytosol] | several | - | FABP9 | -
arm_HMR_0183: (arm) | undecylic acid -> pmet_HMR_0183 | extracellular | - | SLC27A6 or FABP3 or SLC27A1 or CD36 or SLC27A3 or FABP2 or FABP1 or FABP7 or FABP5 or SLC27A4 or FABP6 or FABP4 or FABP12 or FABP9 | -
HMR_0183No1: (No1) | 4.6296e-05 prot_Q9Y2P4 [extracellular] + pmet_HMR_0183 [extracellular] -> undecylic acid [cytosol] | several | - | SLC27A6 | -
arm_HMR_0183_REV: (reversible) (arm) | undecylic acid -> pmet_HMR_0183_REV | cytosol | - | SLC27A6 or FABP3 or SLC27A1 or CD36 or SLC27A3 or FABP2 or FABP1 or FABP7 or FABP5 or SLC27A4 or FABP6 or FABP4 or FABP12 or FABP9 | -
HMR_0183_REVNo1: (reversible) (No1) | 4.6296e-05 prot_Q9Y2P4 [extracellular] + pmet_HMR_0183_REV [cytosol] -> undecylic acid [extracellular] | several | - | SLC27A6 | -
HMR_0183_REVNo2: (reversible) (No2) | 4.6296e-05 prot_P05413 [extracellular] + pmet_HMR_0183_REV [cytosol] -> undecylic acid [extracellular] | several | - | FABP3 | -
HMR_0183_REVNo3: (reversible) (No3) | 4.6296e-05 prot_Q6PCB7 [extracellular] + pmet_HMR_0183_REV [cytosol] -> undecylic acid [extracellular] | several | - | SLC27A1 | -
HMR_0183_REVNo4: (reversible) (No4) | 4.6296e-05 prot_P16671 [extracellular] + pmet_HMR_0183_REV [cytosol] -> undecylic acid [extracellular] | several | - | CD36 | -
HMR_0183_REVNo5: (reversible) (No5) | 4.6296e-05 prot_Q5K4L6 [extracellular] + pmet_HMR_0183_REV [cytosol] -> undecylic acid [extracellular] | several | - | SLC27A3 | -
HMR_0183_REVNo6: (reversible) (No6) | 4.6296e-05 prot_P12104 [extracellular] + pmet_HMR_0183_REV [cytosol] -> undecylic acid [extracellular] | several | - | FABP2 | -
HMR_0183_REVNo7: (reversible) (No7) | 4.6296e-05 prot_P07148 [extracellular] + pmet_HMR_0183_REV [cytosol] -> undecylic acid [extracellular] | several | - | FABP1 | -
HMR_0183_REVNo8: (reversible) (No8) | 4.6296e-05 prot_O15540 [extracellular] + pmet_HMR_0183_REV [cytosol] -> undecylic acid [extracellular] | several | - | FABP7 | -
HMR_0183_REVNo9: (reversible) (No9) | 4.6296e-05 prot_Q01469 [extracellular] + pmet_HMR_0183_REV [cytosol] -> undecylic acid [extracellular] | several | - | FABP5 | -
HMR_0183_REVNo10: (reversible) (No10) | 4.6296e-05 prot_Q6P1M0 [extracellular] + pmet_HMR_0183_REV [cytosol] -> undecylic acid [extracellular] | several | - | SLC27A4 | -
HMR_0183_REVNo11: (reversible) (No11) | 4.6296e-05 prot_P51161 [extracellular] + pmet_HMR_0183_REV [cytosol] -> undecylic acid [extracellular] | several | - | FABP6 | -
HMR_0183_REVNo12: (reversible) (No12) | 4.6296e-05 prot_P15090 [extracellular] + pmet_HMR_0183_REV [cytosol] -> undecylic acid [extracellular] | several | - | FABP4 | -
HMR_0183_REVNo13: (reversible) (No13) | 4.6296e-05 prot_A6NFH5 [extracellular] + pmet_HMR_0183_REV [cytosol] -> undecylic acid [extracellular] | several | - | FABP12 | -
HMR_0183_REVNo14: (reversible) (No14) | 4.6296e-05 prot_Q0Z7S8 [extracellular] + pmet_HMR_0183_REV [cytosol] -> undecylic acid [extracellular] | several | - | FABP9 | -
HMR_0183No2: (No2) | 4.6296e-05 prot_P05413 [extracellular] + pmet_HMR_0183 [extracellular] -> undecylic acid [cytosol] | several | - | FABP3 | -
HMR_0183No3: (No3) | 4.6296e-05 prot_Q6PCB7 [extracellular] + pmet_HMR_0183 [extracellular] -> undecylic acid [cytosol] | several | - | SLC27A1 | -
HMR_0183No4: (No4) | 4.6296e-05 prot_P16671 [extracellular] + pmet_HMR_0183 [extracellular] -> undecylic acid [cytosol] | several | - | CD36 | -
HMR_0183No5: (No5) | 4.6296e-05 prot_Q5K4L6 [extracellular] + pmet_HMR_0183 [extracellular] -> undecylic acid [cytosol] | several | - | SLC27A3 | -
HMR_0183No6: (No6) | 4.6296e-05 prot_P12104 [extracellular] + pmet_HMR_0183 [extracellular] -> undecylic acid [cytosol] | several | - | FABP2 | -
HMR_0183No7: (No7) | 4.6296e-05 prot_P07148 [extracellular] + pmet_HMR_0183 [extracellular] -> undecylic acid [cytosol] | several | - | FABP1 | -
HMR_0183No8: (No8) | 4.6296e-05 prot_O15540 [extracellular] + pmet_HMR_0183 [extracellular] -> undecylic acid [cytosol] | several | - | FABP7 | -
HMR_0183No9: (No9) | 4.6296e-05 prot_Q01469 [extracellular] + pmet_HMR_0183 [extracellular] -> undecylic acid [cytosol] | several | - | FABP5 | -
HMR_0183No10: (No10) | 4.6296e-05 prot_Q6P1M0 [extracellular] + pmet_HMR_0183 [extracellular] -> undecylic acid [cytosol] | several | - | SLC27A4 | -
HMR_0183No11: (No11) | 4.6296e-05 prot_P51161 [extracellular] + pmet_HMR_0183 [extracellular] -> undecylic acid [cytosol] | several | - | FABP6 | -
HMR_0183No12: (No12) | 4.6296e-05 prot_P15090 [extracellular] + pmet_HMR_0183 [extracellular] -> undecylic acid [cytosol] | several | - | FABP4 | -
HMR_0183No13: (No13) | 4.6296e-05 prot_A6NFH5 [extracellular] + pmet_HMR_0183 [extracellular] -> undecylic acid [cytosol] | several | - | FABP12 | -
HMR_0183No14: (No14) | 4.6296e-05 prot_Q0Z7S8 [extracellular] + pmet_HMR_0183 [extracellular] -> undecylic acid [cytosol] | several | - | FABP9 | -
arm_HMR_0164: (arm) | valeric acid -> pmet_HMR_0164 | extracellular | - | SLC27A6 or FABP3 or SLC27A1 or CD36 or SLC27A3 or FABP2 or FABP1 or FABP7 or FABP5 or SLC27A4 or FABP6 or FABP4 or FABP12 or FABP9 | -
HMR_0164No1: (No1) | 4.6296e-05 prot_Q9Y2P4 [extracellular] + pmet_HMR_0164 [extracellular] -> valeric acid [cytosol] | several | - | SLC27A6 | -
arm_HMR_0164_REV: (reversible) (arm) | valeric acid -> pmet_HMR_0164_REV | cytosol | - | SLC27A6 or FABP3 or SLC27A1 or CD36 or SLC27A3 or FABP2 or FABP1 or FABP7 or FABP5 or SLC27A4 or FABP6 or FABP4 or FABP12 or FABP9 | -
HMR_0164_REVNo1: (reversible) (No1) | 4.6296e-05 prot_Q9Y2P4 [extracellular] + pmet_HMR_0164_REV [cytosol] -> valeric acid [extracellular] | several | - | SLC27A6 | -
HMR_0164_REVNo2: (reversible) (No2) | 4.6296e-05 prot_P05413 [extracellular] + pmet_HMR_0164_REV [cytosol] -> valeric acid [extracellular] | several | - | FABP3 | -
HMR_0164_REVNo3: (reversible) (No3) | 4.6296e-05 prot_Q6PCB7 [extracellular] + pmet_HMR_0164_REV [cytosol] -> valeric acid [extracellular] | several | - | SLC27A1 | -
HMR_0164_REVNo4: (reversible) (No4) | 4.6296e-05 prot_P16671 [extracellular] + pmet_HMR_0164_REV [cytosol] -> valeric acid [extracellular] | several | - | CD36 | -
HMR_0164_REVNo5: (reversible) (No5) | 4.6296e-05 prot_Q5K4L6 [extracellular] + pmet_HMR_0164_REV [cytosol] -> valeric acid [extracellular] | several | - | SLC27A3 | -
HMR_0164_REVNo6: (reversible) (No6) | 4.6296e-05 prot_P12104 [extracellular] + pmet_HMR_0164_REV [cytosol] -> valeric acid [extracellular] | several | - | FABP2 | -
HMR_0164_REVNo7: (reversible) (No7) | 4.6296e-05 prot_P07148 [extracellular] + pmet_HMR_0164_REV [cytosol] -> valeric acid [extracellular] | several | - | FABP1 | -
HMR_0164_REVNo8: (reversible) (No8) | 4.6296e-05 prot_O15540 [extracellular] + pmet_HMR_0164_REV [cytosol] -> valeric acid [extracellular] | several | - | FABP7 | -
HMR_0164_REVNo9: (reversible) (No9) | 4.6296e-05 prot_Q01469 [extracellular] + pmet_HMR_0164_REV [cytosol] -> valeric acid [extracellular] | several | - | FABP5 | -
HMR_0164_REVNo10: (reversible) (No10) | 4.6296e-05 prot_Q6P1M0 [extracellular] + pmet_HMR_0164_REV [cytosol] -> valeric acid [extracellular] | several | - | SLC27A4 | -
HMR_0164_REVNo11: (reversible) (No11) | 4.6296e-05 prot_P51161 [extracellular] + pmet_HMR_0164_REV [cytosol] -> valeric acid [extracellular] | several | - | FABP6 | -
HMR_0164_REVNo12: (reversible) (No12) | 4.6296e-05 prot_P15090 [extracellular] + pmet_HMR_0164_REV [cytosol] -> valeric acid [extracellular] | several | - | FABP4 | -
HMR_0164_REVNo13: (reversible) (No13) | 4.6296e-05 prot_A6NFH5 [extracellular] + pmet_HMR_0164_REV [cytosol] -> valeric acid [extracellular] | several | - | FABP12 | -
HMR_0164_REVNo14: (reversible) (No14) | 4.6296e-05 prot_Q0Z7S8 [extracellular] + pmet_HMR_0164_REV [cytosol] -> valeric acid [extracellular] | several | - | FABP9 | -
HMR_0164No2: (No2) | 4.6296e-05 prot_P05413 [extracellular] + pmet_HMR_0164 [extracellular] -> valeric acid [cytosol] | several | - | FABP3 | -
HMR_0164No3: (No3) | 4.6296e-05 prot_Q6PCB7 [extracellular] + pmet_HMR_0164 [extracellular] -> valeric acid [cytosol] | several | - | SLC27A1 | -
HMR_0164No4: (No4) | 4.6296e-05 prot_P16671 [extracellular] + pmet_HMR_0164 [extracellular] -> valeric acid [cytosol] | several | - | CD36 | -
HMR_0164No5: (No5) | 4.6296e-05 prot_Q5K4L6 [extracellular] + pmet_HMR_0164 [extracellular] -> valeric acid [cytosol] | several | - | SLC27A3 | -
HMR_0164No6: (No6) | 4.6296e-05 prot_P12104 [extracellular] + pmet_HMR_0164 [extracellular] -> valeric acid [cytosol] | several | - | FABP2 | -
HMR_0164No7: (No7) | 4.6296e-05 prot_P07148 [extracellular] + pmet_HMR_0164 [extracellular] -> valeric acid [cytosol] | several | - | FABP1 | -
HMR_0164No8: (No8) | 4.6296e-05 prot_O15540 [extracellular] + pmet_HMR_0164 [extracellular] -> valeric acid [cytosol] | several | - | FABP7 | -